bin2_SPAdes_re-assembly_contigs.fa_assembly.RAST.mdl (vicru93/Community-scale-metabolic-modelling-in-AD): Lysine biosynthesis
Organism: an organism or community that the file does not name
10 reactions and 11 genes.
The model file names no subsystems; reactions are grouped by the subsystem or pathway that their identifiers have in BiGG, VMH, KEGG or MetaCyc, so a group may be only a fragment of its pathway.

- H2O + N-Succinyl-L-2,6-diaminopimelate ⇌ Succinate + LL-2,6-Diaminopimelate in the cytosol. N-Succinyl-LL-2,6-diaminoheptanedioate amidohydrolase (EC 3.5.1.18), encoded by bin2_SPAdes_re-assembly_contigs.fa_assembly.RAST.CDS.814 and bin2_SPAdes_re-assembly_contigs.fa_assembly.RAST.CDS.814_mRNA. Rhea 22611; KEGG R02734; MetaNetX MNXR104300.
- LL-2,6-Diaminopimelate ⇌ meso-2,6-Diaminopimelate in the cytosol. LL-2,6-Diaminoheptanedioate 2-epimerase (EC 5.1.1.7), encoded by bin2_SPAdes_re-assembly_contigs.fa_assembly.RAST.CDS.1712_mRNA and bin2_SPAdes_re-assembly_contigs.fa_assembly.RAST.CDS.1712. Rhea 15396; KEGG R02735; MetaNetX MNXR97143.
- ATP + meso-2,6-Diaminopimelate + UDP-N-acetylmuramoyl-L-alanyl-D-glutamate → ADP + Phosphate + H+ + UDP-N-acetylmuramoyl-L-alanyl-D-gamma-glutamyl-meso-2-6-diaminopimelate in the cytosol. UDP-N-acetylmuramoyl-L-alanyl-D-glutamate:(L)-meso-2,6-diaminoheptanedioate gamma-ligase (ADP-forming) (EC 6.3.2.13), encoded by bin2_SPAdes_re-assembly_contigs.fa_assembly.RAST.CDS.1431_mRNA and bin2_SPAdes_re-assembly_contigs.fa_assembly.RAST.CDS.1431. Rhea 23677, 23679; KEGG R02788; MetaNetX MNXR107722, MNXR138890.
- ATP + Ala-Ala + UDP-N-acetylmuramoyl-L-alanyl-D-gamma-glutamyl-meso-2-6-diaminopimelate → ADP + Phosphate + H+ + UDP-N-acetylmuramoyl-L-alanyl-D-glutamyl-6-carboxy-L-lysyl-D-alanyl- D-alanine in the cytosol. UDP-N-acetylmuramoyl-L-alanyl-D-glutamyl-meso-2,6-diaminoheptanedioate:D-alanyl-D-alanine ligase(ADP-forming) (EC 6.3.2.10, 6.3.2.15), encoded by bin2_SPAdes_re-assembly_contigs.fa_assembly.RAST.CDS.1344 and bin2_SPAdes_re-assembly_contigs.fa_assembly.RAST.CDS.1344_mRNA and bin2_SPAdes_re-assembly_contigs.fa_assembly.RAST.CDS.1467. Rhea 28377, 28375; KEGG R04617; MetaNetX MNXR139294.
- H+ + meso-2,6-Diaminopimelate → CO2 + L-Lysine in the cytosol. meso-2,6-diaminoheptanedioate carboxy-lyase (L-lysine-forming) (EC 4.1.1.20), encoded by bin2_SPAdes_re-assembly_contigs.fa_assembly.RAST.CDS.1722 and bin2_SPAdes_re-assembly_contigs.fa_assembly.RAST.CDS.1722_mRNA. Rhea 15102, 15104; KEGG R00451; MetaNetX MNXR97141.
- L-2-Amino-6-oxopimelate → H2O + H+ + tetrahydrodipicolinate in the cytosol. rxn03012 (EC 3.5.99.-), no gene assigned. Rhea 24798, 24800; KEGG R04336; MetaNetX MNXR139271, MNXR108820.
- H2O + Acetyl-CoA + tetrahydrodipicolinate → CoA + L-2-Acetamido-6-oxopimelate in the cytosol. Acetyl-CoA:L-2,3,4,5-tetrahydrodipicolinate N2-acetyltransferase (EC 2.3.1.89), no gene assigned. Rhea 13088, 13086; KEGG R04364; MetaNetX MNXR95864, MNXR138054.
- L-2-Acetamido-6-oxopimelate + L-Glutamate → N-acetyl-LL-2,6-diaminopimelate + 2-Oxoglutarate in the cytosol. Acetyl-L,L-diaminopimelate aminotransferase (EC 2.6.1.-), no gene assigned. Rhea 25318, 25317; KEGG R04467; MetaNetX MNXR95434.
- H2O + N-acetyl-LL-2,6-diaminopimelate → Acetate + LL-2,6-Diaminopimelate in the cytosol. N6-Acetyl-LL-2,6-diaminoheptanedioate amidohydrolase (EC 3.5.1.47), no gene assigned. Rhea 20408, 20406; KEGG R02733; MetaNetX MNXR97140.
- NADPH + H+ + Dihydrodipicolinate → NADP + tetrahydrodipicolinate in the cytosol. 2,3,4,5-Tetrahydrodipicolinate:NADP+ oxidoreductase (EC 1.3.1.26), no gene assigned. Rhea 35334; KEGG R04199; MetaNetX MNXR142020, MNXR139260.

Genes: bin2_SPAdes_re-assembly_contigs.fa_assembly.RAST.CDS.1712_mRNA, bin2_SPAdes_re-assembly_contigs.fa_assembly.RAST.CDS.1712, bin2_SPAdes_re-assembly_contigs.fa_assembly.RAST.CDS.1431_mRNA, bin2_SPAdes_re-assembly_contigs.fa_assembly.RAST.CDS.1431, bin2_SPAdes_re-assembly_contigs.fa_assembly.RAST.CDS.1722, bin2_SPAdes_re-assembly_contigs.fa_assembly.RAST.CDS.1722_mRNA, bin2_SPAdes_re-assembly_contigs.fa_assembly.RAST.CDS.1344, bin2_SPAdes_re-assembly_contigs.fa_assembly.RAST.CDS.1344_mRNA, bin2_SPAdes_re-assembly_contigs.fa_assembly.RAST.CDS.1467, bin2_SPAdes_re-assembly_contigs.fa_assembly.RAST.CDS.814, bin2_SPAdes_re-assembly_contigs.fa_assembly.RAST.CDS.814_mRNA